ecYeast9-isozyme (HanhanXioyoge/ECOMAP): Transport (part 2 of 37)
Organism: Saccharomyces cerevisiae S288C
5314 reactions and 664 genes.
The model file names no subsystems; reactions are grouped by the subsystem or pathway that their identifiers have in BiGG, VMH, KEGG or MetaCyc, so a group may be only a fragment of its pathway.

- L-serine [cytoplasm] + 1.48275 prot_pool [cytoplasm] => L-serine [endoplasmic reticulum membrane]. L-serine transport, cytoplasm-ER membrane, encoded by GAP1.
- CDP-diacylglycerol (1-16:0, 2-16:1) [endoplasmic reticulum membrane] + L-serine [endoplasmic reticulum membrane] + 0.0263291 prot_pool [cytoplasm] => 2 H+ [endoplasmic reticulum membrane] + CMP [endoplasmic reticulum membrane] + phosphatidyl-L-serine (1-16:0, 2-16:1) [endoplasmic reticulum membrane]. PS synthase (1-16:0, 2-16:1), ER membrane (EC 2.7.8.8), encoded by CHO1.
- phosphatidyl-L-serine (1-16:0, 2-16:1) [endoplasmic reticulum membrane] => phosphatidyl-L-serine (1-16:0, 2-16:1) [mitochondrial membrane]. phosphatidyl-L-serine (1-16:0, 2-16:1) transport, ER membrane-mitochondrial membrane, no gene assigned.
- phosphatidyl-L-serine (1-16:0, 2-16:1) [mitochondrial membrane] + 0.042875 prot_pool [cytoplasm] => carbon dioxide [mitochondrial membrane] + phosphatidylethanolamine (1-16:0, 2-16:1) [mitochondrial membrane]. PS decarboxylase (1-16:0, 2-16:1), mitochondrial membrane (EC 4.1.1.65), encoded by PSD1.
- phosphatidylethanolamine (1-16:0, 2-16:1) [mitochondrial membrane] => phosphatidylethanolamine (1-16:0, 2-16:1) [endoplasmic reticulum membrane]. phosphatidylethanolamine (1-16:0, 2-16:1) transport, mitochondrial membrane-ER membrane, no gene assigned.
- phosphatidylethanolamine (1-16:0, 2-16:1) [endoplasmic reticulum membrane] + S-adenosyl-L-methionine [endoplasmic reticulum membrane] + 0.981801 prot_pool [cytoplasm] => H+ [endoplasmic reticulum membrane] + S-adenosyl-L-homocysteine [endoplasmic reticulum membrane] + phosphatidyl-N-methylethanolamine (1-16:0, 2-16:1) [endoplasmic reticulum membrane]. PE methyltransferase (1-16:0, 2-16:1), ER membrane (EC 2.1.1.17, 2.1.1.71), encoded by CHO2.
- S-adenosyl-L-methionine [endoplasmic reticulum membrane] + phosphatidyl-N-methylethanolamine (1-16:0, 2-16:1) [endoplasmic reticulum membrane] + 0.224583 prot_pool [cytoplasm] => H+ [endoplasmic reticulum membrane] + S-adenosyl-L-homocysteine [endoplasmic reticulum membrane] + phosphatidyl-N,N-dimethylethanolamine (1-16:0, 2-16:1) [endoplasmic reticulum membrane]. phosphatidyl-N-methylethanolamine methyltransferase (1-16:0, 2-16:1), ER membrane (EC 2.1.1.17, 2.1.1.71), encoded by OPI3.
- S-adenosyl-L-methionine [endoplasmic reticulum membrane] + phosphatidyl-N,N-dimethylethanolamine (1-16:0, 2-16:1) [endoplasmic reticulum membrane] + 0.224583 prot_pool [cytoplasm] => H+ [endoplasmic reticulum membrane] + S-adenosyl-L-homocysteine [endoplasmic reticulum membrane] + phosphatidylcholine (1-16:0, 2-16:1) [endoplasmic reticulum membrane]. phosphatidyl-N,N-dimethylethanolamine methyltransferase (1-16:0, 2-16:1), ER membrane (EC 2.1.1.17, 2.1.1.71), encoded by OPI3.
- diglyceride (1-16:0, 2-16:1) [endoplasmic reticulum membrane] + phosphatidylcholine (1-16:0, 2-16:1) [endoplasmic reticulum membrane] + 6048.08 prot_pool [cytoplasm] => triglyceride (1-16:0, 2-16:1, 3-16:1) [endoplasmic reticulum membrane] + 1-acylglycerophosphocholine (16:0) [endoplasmic reticulum membrane]. PC (1-16:0, 2-16:1) diacylglycerol (1-16:0, 2-16:1) acyltransferase, ER membrane (EC 2.3.1.158), encoded by LRO1.
- triglyceride (1-16:0, 2-16:1, 3-16:1) [endoplasmic reticulum membrane] + 1-acylglycerophosphoethanolamine (16:0) [endoplasmic reticulum membrane] + 6048.08 prot_pool [cytoplasm] => diglyceride (1-16:0, 2-16:1) [endoplasmic reticulum membrane] + phosphatidylethanolamine (1-16:0, 2-16:1) [endoplasmic reticulum membrane]. PE (1-16:0, 2-16:1) diacylglycerol (1-16:0, 2-16:1) acyltransferase, ER membrane (reversible) (EC 2.3.1.158), encoded by LRO1.
- palmitoyl-CoA [endoplasmic reticulum membrane] + diglyceride (1-16:0, 2-16:1) [endoplasmic reticulum membrane] + 22.3499 prot_pool [cytoplasm] => coenzyme A [endoplasmic reticulum membrane] + triglyceride (1-16:0, 2-16:1, 3-16:0) [endoplasmic reticulum membrane]. diacylglycerol acyltransferase (1-16:0, 2-16:1, 3-16:0), ER membrane (EC 2.3.1.20, 2.3.1.22, 2.3.1.26), encoded by ARE2.
- triglyceride (1-16:0, 2-16:1, 3-16:0) [endoplasmic reticulum membrane] => 0.80532 triglyceride backbone [endoplasmic reticulum membrane] + 0.512858 C16:0 chain [cytoplasm] + 0.254413 C16:1 chain [cytoplasm]. triglyceride (1-16:0, 2-16:1, 3-16:0) [endoplasmic reticulum membrane] SLIME rxn, no gene assigned.
- triglyceride backbone [endoplasmic reticulum membrane] => triglyceride backbone [cytoplasm]. triglyceride transport, ER membrane-cytoplasm, no gene assigned.
- triglyceride backbone [cytoplasm] => triglyceride backbone [endoplasmic reticulum membrane]. triglyceride transport, ER membrane-cytoplasm (reversible), no gene assigned.
- palmitoyl-CoA [endoplasmic reticulum membrane] + diglyceride (1-16:0, 2-16:1) [endoplasmic reticulum membrane] + 14.4055 prot_pool [cytoplasm] => coenzyme A [endoplasmic reticulum membrane] + triglyceride (1-16:0, 2-16:1, 3-16:0) [endoplasmic reticulum membrane]. diacylglycerol acyltransferase (1-16:0, 2-16:1, 3-16:0), ER membrane (EC 2.3.1.20, 2.3.1.22, 2.3.1.26), encoded by DGA1.
- palmitoleoyl-CoA(4-) [endoplasmic reticulum membrane] + diglyceride (1-16:0, 2-16:1) [endoplasmic reticulum membrane] + 21.6223 prot_pool [cytoplasm] => coenzyme A [endoplasmic reticulum membrane] + triglyceride (1-16:0, 2-16:1, 3-16:1) [endoplasmic reticulum membrane]. diacylglycerol acyltransferase (1-16:0, 2-16:1, 3-16:1), ER membrane (EC 2.3.1.20, 2.3.1.22, 2.3.1.26), encoded by ARE1.
- triglyceride (1-16:0, 2-16:1, 3-16:1) [endoplasmic reticulum membrane] + 1-acylglycerophosphoethanolamine (16:1) [endoplasmic reticulum membrane] + 6048.08 prot_pool [cytoplasm] => diglyceride (1-16:0, 2-16:1) [endoplasmic reticulum membrane] + phosphatidylethanolamine (1-16:1, 2-16:1) [endoplasmic reticulum membrane]. PE (1-16:1, 2-16:1) diacylglycerol (1-16:0, 2-16:1) acyltransferase, ER membrane (reversible) (EC 2.3.1.158), encoded by LRO1.
- palmitoleoyl-CoA(4-) [endoplasmic reticulum membrane] + diglyceride (1-16:0, 2-16:1) [endoplasmic reticulum membrane] + 22.3499 prot_pool [cytoplasm] => coenzyme A [endoplasmic reticulum membrane] + triglyceride (1-16:0, 2-16:1, 3-16:1) [endoplasmic reticulum membrane]. diacylglycerol acyltransferase (1-16:0, 2-16:1, 3-16:1), ER membrane (EC 2.3.1.20, 2.3.1.22, 2.3.1.26), encoded by ARE2.
- triglyceride (1-16:0, 2-16:1, 3-16:1) [endoplasmic reticulum membrane] + 1-acylglycerophosphoethanolamine (18:0) [endoplasmic reticulum membrane] + 6048.08 prot_pool [cytoplasm] => diglyceride (1-16:0, 2-16:1) [endoplasmic reticulum membrane] + phosphatidylethanolamine (1-18:0, 2-16:1) [endoplasmic reticulum membrane]. PE (1-18:0, 2-16:1) diacylglycerol (1-16:0, 2-16:1) acyltransferase, ER membrane (reversible) (EC 2.3.1.158), encoded by LRO1.
- palmitoleoyl-CoA(4-) [endoplasmic reticulum membrane] + diglyceride (1-16:0, 2-16:1) [endoplasmic reticulum membrane] + 14.4055 prot_pool [cytoplasm] => coenzyme A [endoplasmic reticulum membrane] + triglyceride (1-16:0, 2-16:1, 3-16:1) [endoplasmic reticulum membrane]. diacylglycerol acyltransferase (1-16:0, 2-16:1, 3-16:1), ER membrane (EC 2.3.1.20, 2.3.1.22, 2.3.1.26), encoded by DGA1.
- triglyceride (1-16:0, 2-16:1, 3-16:1) [endoplasmic reticulum membrane] + 1-acylglycerophosphoethanolamine (18:1) [endoplasmic reticulum membrane] + 6048.08 prot_pool [cytoplasm] => diglyceride (1-16:0, 2-16:1) [endoplasmic reticulum membrane] + phosphatidylethanolamine (1-18:1, 2-16:1) [endoplasmic reticulum membrane]. PE (1-18:1, 2-16:1) diacylglycerol (1-16:0, 2-16:1) acyltransferase, ER membrane (reversible) (EC 2.3.1.158), encoded by LRO1.
- stearoyl-CoA [endoplasmic reticulum membrane] + diglyceride (1-16:0, 2-16:1) [endoplasmic reticulum membrane] + 21.6223 prot_pool [cytoplasm] => coenzyme A [endoplasmic reticulum membrane] + triglyceride (1-16:0, 2-16:1, 3-18:0) [endoplasmic reticulum membrane]. diacylglycerol acyltransferase (1-16:0, 2-16:1, 3-18:0), ER membrane (EC 2.3.1.20, 2.3.1.22, 2.3.1.26), encoded by ARE1.
- triglyceride (1-16:0, 2-16:1, 3-18:0) [endoplasmic reticulum membrane] => triglyceride (1-16:0, 2-16:1, 3-18:0) [lipid particle]. TAG (1-16:0, 2-16:1, 3-18:0) transport, ER membrane-lipid particle, no gene assigned.
- triglyceride (1-16:0, 2-16:1, 3-18:0) [lipid particle] + H2O [lipid particle] + 0.977575 prot_pool [cytoplasm] => H+ [lipid particle] + stearate [lipid particle] + diglyceride (1-16:0, 2-16:1) [lipid particle]. TAG lipase (1-16:0, 2-16:1, 3-18:0), lipid particle (EC 3.1.1.-, 3.1.1.3), encoded by LDH1.
- coenzyme A [lipid particle] + ATP [lipid particle] + stearate [lipid particle] + 740.105 prot_pool [cytoplasm] => diphosphate [lipid particle] + AMP [lipid particle] + stearoyl-CoA [lipid particle]. fatty-acid--CoA ligase (octadecanoate), lipid particle (EC 6.2.1.3), encoded by FAA4.
- diphosphate [lipid particle] + AMP [lipid particle] + stearoyl-CoA [lipid particle] + 61.2501 prot_pool [cytoplasm] => coenzyme A [lipid particle] + ATP [lipid particle] + stearate [lipid particle]. fatty-acid--CoA ligase (octadecanoate), lipid particle (reversible) (EC 6.2.1.3), encoded by FAA4.
- coenzyme A [lipid particle] + ATP [lipid particle] + stearate [lipid particle] + 745.843 prot_pool [cytoplasm] => diphosphate [lipid particle] + AMP [lipid particle] + stearoyl-CoA [lipid particle]. fatty-acid--CoA ligase (octadecanoate), lipid particle (EC 6.2.1.3), encoded by FAA1.
- diphosphate [lipid particle] + AMP [lipid particle] + stearoyl-CoA [lipid particle] + 61.7249 prot_pool [cytoplasm] => coenzyme A [lipid particle] + ATP [lipid particle] + stearate [lipid particle]. fatty-acid--CoA ligase (octadecanoate), lipid particle (reversible) (EC 6.2.1.3), encoded by FAA1.
- stearate [lipid particle] => stearate [cytoplasm]. octadecanoate (n-C18:0) transport, cytoplasm-lipid particle (reversible), no gene assigned.
- stearate [cytoplasm] + 4.45237 prot_pool [cytoplasm] => stearate [peroxisome]. octadecanoate (n-C18:0) transport, encoded by PXA2 and PXA1.
- stearate [peroxisome] + 4.45237 prot_pool [cytoplasm] => stearate [cytoplasm]. octadecanoate (n-C18:0) transport (reversible), encoded by PXA2 and PXA1.
- stearate [cytoplasm] + 3.95724 prot_pool [cytoplasm] => stearate [extracellular]. octadecanoate (n-C18:0) transport (reversible), encoded by FAT1.
- stearate [extracellular] + 3.95724 prot_pool [cytoplasm] => stearate [cytoplasm]. octadecanoate (n-C18:0) transport, encoded by FAT1.
- stearate [cytoplasm] => stearate [endoplasmic reticulum membrane]. stearate transport, cytoplasm-ER membrane, no gene assigned.
- coenzyme A [endoplasmic reticulum membrane] + ATP [endoplasmic reticulum membrane] + stearate [endoplasmic reticulum membrane] + 740.105 prot_pool [cytoplasm] => stearoyl-CoA [endoplasmic reticulum membrane] + AMP [endoplasmic reticulum membrane] + diphosphate [endoplasmic reticulum membrane]. fatty-acid--CoA ligase (octadecanoate), ER membrane (EC 6.2.1.3), encoded by FAA4.
- malonyl-CoA [endoplasmic reticulum membrane] + H+ [endoplasmic reticulum membrane] + stearoyl-CoA [endoplasmic reticulum membrane] + 2.20399 prot_pool [cytoplasm] => carbon dioxide [endoplasmic reticulum membrane] + coenzyme A [endoplasmic reticulum membrane] + 3-oxoicosanoyl-CoA [endoplasmic reticulum membrane]. elongase II or III (3-oxoicosanoyl-CoA) (EC 2.3.1.199), encoded by ELO2.
- H+ [endoplasmic reticulum membrane] + 3-oxoicosanoyl-CoA [endoplasmic reticulum membrane] + NADPH [endoplasmic reticulum membrane] + 2.64789 prot_pool [cytoplasm] => NADP(+) [endoplasmic reticulum membrane] + 3-hydroxyicosanoyl-CoA [endoplasmic reticulum membrane]. B-ketoacyl-CoA reductase (3-hydroxyicosanoyl-CoA) (EC 1.1.1.330), encoded by IFA38.
- 3-hydroxyicosanoyl-CoA [endoplasmic reticulum membrane] + 1.33526 prot_pool [cytoplasm] => H2O [endoplasmic reticulum membrane] + trans-icos-2-enoyl-CoA [endoplasmic reticulum membrane]. B-hydroxyacyl-CoA dehydratase (trans-icos-2-enoyl-CoA) (EC 4.2.1.134), encoded by PHS1.
- H2O [endoplasmic reticulum membrane] + trans-icos-2-enoyl-CoA [endoplasmic reticulum membrane] + 7.2432e-06 prot_pool [cytoplasm] => 3-hydroxyicosanoyl-CoA [endoplasmic reticulum membrane]. B-hydroxyacyl-CoA dehydratase (trans-icos-2-enoyl-CoA) (reversible) (EC 4.2.1.134), encoded by PHS1.
- H+ [endoplasmic reticulum membrane] + NADPH [endoplasmic reticulum membrane] + trans-icos-2-enoyl-CoA [endoplasmic reticulum membrane] + 4.96154 prot_pool [cytoplasm] => icosanoyl-CoA [endoplasmic reticulum membrane] + NADP(+) [endoplasmic reticulum membrane]. trans-2-enoyl-CoA reductase (n-C20:0CoA) (EC 1.3.1.93), encoded by TSC13.
- malonyl-CoA [endoplasmic reticulum membrane] + H+ [endoplasmic reticulum membrane] + icosanoyl-CoA [endoplasmic reticulum membrane] + 2.20399 prot_pool [cytoplasm] => carbon dioxide [endoplasmic reticulum membrane] + coenzyme A [endoplasmic reticulum membrane] + 3-oxodocosanoyl-CoA [endoplasmic reticulum membrane]. elongase II or III (3-oxodocosanoyl-CoA) (EC 2.3.1.199), encoded by ELO2.
- H+ [endoplasmic reticulum membrane] + 3-oxodocosanoyl-CoA [endoplasmic reticulum membrane] + NADPH [endoplasmic reticulum membrane] + 2.7614 prot_pool [cytoplasm] => NADP(+) [endoplasmic reticulum membrane] + 3-hydroxydocosanoyl-CoA [endoplasmic reticulum membrane]. B-ketoacyl-CoA reductase (3-hydroxydocosanoyl-CoA) (EC 1.1.1.330), encoded by IFA38.
- 3-hydroxydocosanoyl-CoA [endoplasmic reticulum membrane] + 1.4003 prot_pool [cytoplasm] => H2O [endoplasmic reticulum membrane] + trans-docos-2-enoyl-CoA [endoplasmic reticulum membrane]. B-hydroxyacyl-CoA dehydratase (trans-docos-2-enoyl-CoA) (EC 4.2.1.134), encoded by PHS1.
- H2O [endoplasmic reticulum membrane] + trans-docos-2-enoyl-CoA [endoplasmic reticulum membrane] + 0.878262 prot_pool [cytoplasm] => 3-hydroxydocosanoyl-CoA [endoplasmic reticulum membrane]. B-hydroxyacyl-CoA dehydratase (trans-docos-2-enoyl-CoA) (reversible) (EC 4.2.1.134), encoded by PHS1.
- H+ [endoplasmic reticulum membrane] + NADPH [endoplasmic reticulum membrane] + trans-docos-2-enoyl-CoA [endoplasmic reticulum membrane] + 3.48339 prot_pool [cytoplasm] => docosanoyl-CoA [endoplasmic reticulum membrane] + NADP(+) [endoplasmic reticulum membrane]. trans-2-enoyl-CoA reductase (n-C22:0CoA) (EC 1.3.1.93), encoded by TSC13.
- malonyl-CoA [endoplasmic reticulum membrane] + H+ [endoplasmic reticulum membrane] + docosanoyl-CoA [endoplasmic reticulum membrane] + 2.20399 prot_pool [cytoplasm] => carbon dioxide [endoplasmic reticulum membrane] + coenzyme A [endoplasmic reticulum membrane] + 3-oxotetracosanoyl-CoA [endoplasmic reticulum membrane]. elongase II or III (3-oxotetracosanoyl-CoA) (EC 2.3.1.199), encoded by ELO2.
- H+ [endoplasmic reticulum membrane] + 3-oxotetracosanoyl-CoA [endoplasmic reticulum membrane] + NADPH [endoplasmic reticulum membrane] + 2.88558 prot_pool [cytoplasm] => NADP(+) [endoplasmic reticulum membrane] + 3-hydroxytetracosanoyl-CoA [endoplasmic reticulum membrane]. B-ketoacyl-CoA reductase (3-hydroxytetracosanoyl-CoA) (EC 1.1.1.330), encoded by IFA38.
- 3-hydroxytetracosanoyl-CoA [endoplasmic reticulum membrane] + 1.46382 prot_pool [cytoplasm] => H2O [endoplasmic reticulum membrane] + trans-tetracos-2-enoyl-CoA [endoplasmic reticulum membrane]. B-hydroxyacyl-CoA dehydratase (trans-tetracos-2-enoyl-CoA) (EC 4.2.1.134), encoded by PHS1.
- H+ [endoplasmic reticulum membrane] + NADPH [endoplasmic reticulum membrane] + trans-tetracos-2-enoyl-CoA [endoplasmic reticulum membrane] + 5.24984 prot_pool [cytoplasm] => tetracosanoyl-CoA [endoplasmic reticulum membrane] + NADP(+) [endoplasmic reticulum membrane]. trans-2-enoyl-CoA reductase (n-C24:0CoA) (EC 1.3.1.93), encoded by TSC13.
- malonyl-CoA [endoplasmic reticulum membrane] + H+ [endoplasmic reticulum membrane] + tetracosanoyl-CoA [endoplasmic reticulum membrane] + 1.82571 prot_pool [cytoplasm] => carbon dioxide [endoplasmic reticulum membrane] + coenzyme A [endoplasmic reticulum membrane] + 3-oxohexacosanoyl-CoA [endoplasmic reticulum membrane]. elongase III (3-oxohexacosanoyl-CoA) (EC 2.3.1.199), encoded by ELO3.
- H+ [endoplasmic reticulum membrane] + 3-oxohexacosanoyl-CoA [endoplasmic reticulum membrane] + NADPH [endoplasmic reticulum membrane] + 3.01176 prot_pool [cytoplasm] => NADP(+) [endoplasmic reticulum membrane] + (S)-3-hydroxyhexacosanoyl-CoA [endoplasmic reticulum membrane]. B-ketoacyl-CoA reductase ((S)-3-hydroxyhexacosanoyl-CoA) (EC 1.1.1.330), encoded by IFA38.
- (S)-3-hydroxyhexacosanoyl-CoA [endoplasmic reticulum membrane] + 1.59071 prot_pool [cytoplasm] => H2O [endoplasmic reticulum membrane] + trans-hexacos-2-enoyl-CoA [endoplasmic reticulum membrane]. B-hydroxyacyl-CoA dehydratase (trans-hexacos-2-enoyl-CoA) (EC 4.2.1.134), encoded by PHS1.
- H2O [endoplasmic reticulum membrane] + trans-hexacos-2-enoyl-CoA [endoplasmic reticulum membrane] + 1.75733 prot_pool [cytoplasm] => (S)-3-hydroxyhexacosanoyl-CoA [endoplasmic reticulum membrane]. B-hydroxyacyl-CoA dehydratase (trans-hexacos-2-enoyl-CoA) (reversible) (EC 4.2.1.134), encoded by PHS1.
- H+ [endoplasmic reticulum membrane] + NADPH [endoplasmic reticulum membrane] + trans-hexacos-2-enoyl-CoA [endoplasmic reticulum membrane] + 5.34597 prot_pool [cytoplasm] => NADP(+) [endoplasmic reticulum membrane] + hexacosanoyl-CoA [endoplasmic reticulum membrane]. trans-2-enoyl-CoA reductase (n-C26:0CoA) (EC 1.3.1.93), encoded by TSC13.
- hexacosanoyl-CoA [endoplasmic reticulum membrane] + AMP [endoplasmic reticulum membrane] + diphosphate [endoplasmic reticulum membrane] + 12.8009 prot_pool [cytoplasm] => coenzyme A [endoplasmic reticulum membrane] + ATP [endoplasmic reticulum membrane] + cerotic acid [endoplasmic reticulum membrane]. fatty-acid--CoA ligase (cerotic acid), ER membrane (reversible), encoded by FAT1.
- coenzyme A [endoplasmic reticulum membrane] + ATP [endoplasmic reticulum membrane] + cerotic acid [endoplasmic reticulum membrane] + 6.67907 prot_pool [cytoplasm] => hexacosanoyl-CoA [endoplasmic reticulum membrane] + AMP [endoplasmic reticulum membrane] + diphosphate [endoplasmic reticulum membrane]. fatty-acid--CoA ligase (cerotic acid), ER membrane, encoded by FAT1.
- hexacosanoyl-CoA [endoplasmic reticulum membrane] => hexacosanoyl-CoA [cytoplasm]. hexacosanoyl-CoA transport, cytoplasm-ER membrane (reversible), no gene assigned.
- hexacosanoyl-CoA [cytoplasm] => hexacosanoyl-CoA [endoplasmic reticulum]. hexacosanoyl-CoA transport, no gene assigned.
- hexacosanoyl-CoA [endoplasmic reticulum] + sphinganine [endoplasmic reticulum] + 618.717 prot_pool [cytoplasm] => ceramide-1 (C26) [endoplasmic reticulum] + coenzyme A [endoplasmic reticulum] + H+ [endoplasmic reticulum]. ceramide-1 synthase (26C) (EC 2.3.1.24), encoded by LAC1 and LAG1 and LIP1.
- ceramide-1 (C26) [endoplasmic reticulum] + H+ [endoplasmic reticulum] + NADPH [endoplasmic reticulum] + oxygen [endoplasmic reticulum] + 5.36278 prot_pool [cytoplasm] => ceramide-2 (C26) [endoplasmic reticulum] + H2O [endoplasmic reticulum] + NADP(+) [endoplasmic reticulum]. ceramide-1 hydroxylase (26C) (EC 1.-.-.-), encoded by SUR2.
- ceramide-2 (C26) [endoplasmic reticulum] + H+ [endoplasmic reticulum] + NADPH [endoplasmic reticulum] + oxygen [endoplasmic reticulum] + 9.01699 prot_pool [cytoplasm] => ceramide-3 (C26) [endoplasmic reticulum] + H2O [endoplasmic reticulum] + NADP(+) [endoplasmic reticulum]. ceramide-3 synthase (26C) (EC 1.-.-.-), encoded by SCS7.
- ceramide-3 (C26) [endoplasmic reticulum] + H+ [endoplasmic reticulum] + NADPH [endoplasmic reticulum] + oxygen [endoplasmic reticulum] + 9.06228 prot_pool [cytoplasm] => ceramide-4 (C26) [endoplasmic reticulum] + H2O [endoplasmic reticulum] + NADP(+) [endoplasmic reticulum]. ceramide-4 synthase (26C) (EC 1.-.-.-), encoded by SCS7.
- ceramide-4 (C26) [endoplasmic reticulum] => ceramide-4 (C26) [Golgi]. ceramide transport (reversible), no gene assigned.
- ceramide-4 (C26) [Golgi] => ceramide-4 (C26) [endoplasmic reticulum]. ceramide transport, no gene assigned.
- ceramide-4 (C26) [Golgi] + 1-phosphatidyl-1D-myo-inositol (1-16:0, 2-16:1) [Golgi membrane] + 5.15649 prot_pool [cytoplasm] => inositol-P-ceramide D (C26) [Golgi] + diglyceride (1-16:0, 2-16:1) [Golgi membrane]. IPC synthase (PI (1-16:0, 2-16:1) ceramide-4 (C26)) (EC 2.-.-.-), encoded by KEI1 and AUR1.
- GDP-alpha-D-mannose [Golgi] + inositol-P-ceramide D (C26) [Golgi] + 7.20068 prot_pool [cytoplasm] => GDP [Golgi] + H+ [Golgi] + mannosylinositol phosphorylceramide D (C26) [Golgi]. MIPC synthase (EC 2.-.-.-, 2.4.-.-), encoded by CSG2 and CSH1.
- mannosylinositol phosphorylceramide D (C26) [Golgi] => 1.13246 mannosylinositol phosphorylceramide backbone [Golgi] + 0.284483 C18:0 chain [cytoplasm] + 0.396698 C26:0 chain [cytoplasm]. mannosylinositol phosphorylceramide D (C26) [Golgi] SLIME rxn, no gene assigned.
- mannosylinositol phosphorylceramide D (C26) [Golgi] => mannosylinositol phosphorylceramide D (C26) [endoplasmic reticulum]. MIPC transport, no gene assigned.
- H2O [endoplasmic reticulum] + mannosylinositol phosphorylceramide D (C26) [endoplasmic reticulum] + 4.37854 prot_pool [cytoplasm] => ceramide-4 (C26) [endoplasmic reticulum] + mannose-1D-myo-inositol 1-phosphate [endoplasmic reticulum]. IPS phospholipase C (EC 3.1.4.-), encoded by ISC1.
- mannosylinositol phosphorylceramide D (C26) [endoplasmic reticulum] => mannosylinositol phosphorylceramide D (C26) [Golgi]. MIPC transport (reversible), no gene assigned.
- mannosylinositol phosphorylceramide D (C26) [Golgi] + 1-phosphatidyl-1D-myo-inositol (1-16:0, 2-16:1) [Golgi membrane] + 0.992619 prot_pool [cytoplasm] => inositol phosphomannosylinositol phosphoceramide D (C26) [Golgi] + diglyceride (1-16:0, 2-16:1) [Golgi membrane]. inositolphosphotransferase (PI (1-16:0, 2-16:1) MIPC-D (C26)) (EC 2.-.-.-), encoded by IPT1.
- inositol phosphomannosylinositol phosphoceramide D (C26) [Golgi] => 1.37458 inositol phosphomannosylinositol phosphoceramide backbone [Golgi] + 0.284483 C18:0 chain [cytoplasm] + 0.396698 C26:0 chain [cytoplasm]. inositol phosphomannosylinositol phosphoceramide D (C26) [Golgi] SLIME rxn, no gene assigned.
- inositol phosphomannosylinositol phosphoceramide D (C26) [Golgi] => inositol phosphomannosylinositol phosphoceramide D (C26) [endoplasmic reticulum]. M(IP)2C transport, no gene assigned.
- H2O [endoplasmic reticulum] + inositol phosphomannosylinositol phosphoceramide D (C26) [endoplasmic reticulum] + 3.15404 prot_pool [cytoplasm] => ceramide-4 (C26) [endoplasmic reticulum] + mannose-(1D-myo-inositol 1-phosphate)2 [endoplasmic reticulum]. IPS phospholipase C (EC 3.1.4.-), encoded by ISC1.
- inositol phosphomannosylinositol phosphoceramide D (C26) [endoplasmic reticulum] => inositol phosphomannosylinositol phosphoceramide D (C26) [Golgi]. M(IP)2C transport (reversible), no gene assigned.
- mannosylinositol phosphorylceramide D (C26) [Golgi] + 1-phosphatidyl-1D-myo-inositol (1-16:1, 2-16:1) [Golgi membrane] + 1.97942 prot_pool [cytoplasm] => inositol phosphomannosylinositol phosphoceramide D (C26) [Golgi] + diglyceride (1-16:1, 2-16:1) [Golgi membrane]. inositolphosphotransferase (PI (1-16:1, 2-16:1) MIPC-D (C26)) (EC 2.-.-.-), encoded by IPT1.
- diglyceride (1-16:1, 2-16:1) [Golgi membrane] => diglyceride (1-16:1, 2-16:1) [endoplasmic reticulum membrane]. diglyceride (1-16:1, 2-16:1) transport, ER membrane-Golgi membrane (reversible), no gene assigned.
- palmitoyl-CoA [endoplasmic reticulum membrane] + diglyceride (1-16:1, 2-16:1) [endoplasmic reticulum membrane] + 21.6223 prot_pool [cytoplasm] => coenzyme A [endoplasmic reticulum membrane] + triglyceride (1-16:1, 2-16:1, 3-16:0) [endoplasmic reticulum membrane]. diacylglycerol acyltransferase (1-16:1, 2-16:1, 3-16:0), ER membrane (EC 2.3.1.20, 2.3.1.22, 2.3.1.26), encoded by ARE1.
- triglyceride (1-16:1, 2-16:1, 3-16:0) [endoplasmic reticulum membrane] => triglyceride (1-16:1, 2-16:1, 3-16:0) [lipid particle]. TAG (1-16:1, 2-16:1, 3-16:0) transport, ER membrane-lipid particle, no gene assigned.
- triglyceride (1-16:1, 2-16:1, 3-16:0) [lipid particle] + H2O [lipid particle] + 0.977575 prot_pool [cytoplasm] => H+ [lipid particle] + palmitate [lipid particle] + diglyceride (1-16:1, 2-16:1) [lipid particle]. TAG lipase (1-16:1, 2-16:1, 3-16:0), lipid particle (EC 3.1.1.-, 3.1.1.3), encoded by LDH1.
- palmitoyl-CoA [lipid particle] + diglyceride (1-16:1, 2-16:1) [lipid particle] + 14.4055 prot_pool [cytoplasm] => coenzyme A [lipid particle] + triglyceride (1-16:1, 2-16:1, 3-16:0) [lipid particle]. diacylglycerol acyltransferase (1-16:1, 2-16:1, 3-16:0), lipid particle (EC 2.3.1.20, 2.3.1.22), encoded by DGA1.
- triglyceride (1-16:1, 2-16:1, 3-16:0) [lipid particle] + H2O [lipid particle] + 2.31972 prot_pool [cytoplasm] => H+ [lipid particle] + palmitate [lipid particle] + diglyceride (1-16:1, 2-16:1) [lipid particle]. TAG lipase (1-16:1, 2-16:1, 3-16:0), lipid particle (EC 3.1.1.-, 3.1.1.3), encoded by TGL4.
- palmitoleoyl-CoA(4-) [lipid particle] + diglyceride (1-16:1, 2-16:1) [lipid particle] + 14.4055 prot_pool [cytoplasm] => coenzyme A [lipid particle] + triglyceride (1-16:1, 2-16:1, 3-16:1) [lipid particle]. diacylglycerol acyltransferase (1-16:1, 2-16:1, 3-16:1), lipid particle (EC 2.3.1.20, 2.3.1.22), encoded by DGA1.
- triglyceride (1-16:1, 2-16:1, 3-16:1) [lipid particle] + H2O [lipid particle] + 0.977575 prot_pool [cytoplasm] => H+ [lipid particle] + palmitoleate [lipid particle] + diglyceride (1-16:1, 2-16:1) [lipid particle]. TAG lipase (1-16:1, 2-16:1, 3-16:1), lipid particle (EC 3.1.1.-, 3.1.1.3), encoded by LDH1.
- coenzyme A [lipid particle] + ATP [lipid particle] + palmitoleate [lipid particle] + 740.105 prot_pool [cytoplasm] => diphosphate [lipid particle] + AMP [lipid particle] + palmitoleoyl-CoA(4-) [lipid particle]. fatty-acid--CoA ligase (hexadecenoate), lipid particle (EC 6.2.1.3), encoded by FAA4.
- diphosphate [lipid particle] + AMP [lipid particle] + palmitoleoyl-CoA(4-) [lipid particle] + 61.2501 prot_pool [cytoplasm] => coenzyme A [lipid particle] + ATP [lipid particle] + palmitoleate [lipid particle]. fatty-acid--CoA ligase (hexadecenoate), lipid particle (reversible) (EC 6.2.1.3), encoded by FAA4.
- coenzyme A [lipid particle] + ATP [lipid particle] + palmitoleate [lipid particle] + 745.843 prot_pool [cytoplasm] => diphosphate [lipid particle] + AMP [lipid particle] + palmitoleoyl-CoA(4-) [lipid particle]. fatty-acid--CoA ligase (hexadecenoate), lipid particle (EC 6.2.1.3), encoded by FAA1.
- diphosphate [lipid particle] + AMP [lipid particle] + palmitoleoyl-CoA(4-) [lipid particle] + 61.7249 prot_pool [cytoplasm] => coenzyme A [lipid particle] + ATP [lipid particle] + palmitoleate [lipid particle]. fatty-acid--CoA ligase (hexadecenoate), lipid particle (reversible) (EC 6.2.1.3), encoded by FAA1.
- palmitoleate [lipid particle] => palmitoleate [cytoplasm]. hexadecenoate (n-C16:1) transport, cytoplasm-lipid particle (reversible), no gene assigned.
- palmitoleate [cytoplasm] + 3.95724 prot_pool [cytoplasm] => palmitoleate [peroxisome]. fatty acid transport, encoded by FAT1.
- palmitoleate [peroxisome] + 3.95724 prot_pool [cytoplasm] => palmitoleate [cytoplasm]. fatty acid transport (reversible), encoded by FAT1.
- palmitoleate [cytoplasm] + 3.95724 prot_pool [cytoplasm] => palmitoleate [extracellular]. hexadecenoate (n-C16:1) transport (reversible), encoded by FAT1.
- palmitoleate [extracellular] + 3.95724 prot_pool [cytoplasm] => palmitoleate [cytoplasm]. hexadecenoate (n-C16:1) transport, encoded by FAT1.
- palmitoleate [cytoplasm] => palmitoleate [endoplasmic reticulum membrane]. palmitoleate transport, cytoplasm-ER membrane, no gene assigned.
- coenzyme A [endoplasmic reticulum membrane] + ATP [endoplasmic reticulum membrane] + palmitoleate [endoplasmic reticulum membrane] + 740.105 prot_pool [cytoplasm] => palmitoleoyl-CoA(4-) [endoplasmic reticulum membrane] + AMP [endoplasmic reticulum membrane] + diphosphate [endoplasmic reticulum membrane]. fatty-acid--CoA ligase (hexadecenoate), ER membrane (EC 6.2.1.3), encoded by FAA4.
- palmitoleoyl-CoA(4-) [endoplasmic reticulum membrane] + episterol [endoplasmic reticulum membrane] + 0.00192637 prot_pool [cytoplasm] => coenzyme A [endoplasmic reticulum membrane] + episteryl palmitoleate [endoplasmic reticulum membrane]. acyl-CoA:sterol acyltransferase (palmitoleoyl-CoA:episterol), ER membrane (EC 2.3.1.26), encoded by ARE1.
- coenzyme A [endoplasmic reticulum membrane] + episteryl palmitoleate [endoplasmic reticulum membrane] + 0.00192637 prot_pool [cytoplasm] => palmitoleoyl-CoA(4-) [endoplasmic reticulum membrane] + episterol [endoplasmic reticulum membrane]. acyl-CoA:sterol acyltransferase (palmitoleoyl-CoA:episterol), ER membrane (reversible) (EC 2.3.1.26), encoded by ARE1.
- palmitoleoyl-CoA(4-) [endoplasmic reticulum membrane] + ergosterol [endoplasmic reticulum membrane] + 0.00192637 prot_pool [cytoplasm] => coenzyme A [endoplasmic reticulum membrane] + ergosteryl palmitoleate [endoplasmic reticulum membrane]. acyl-CoA:sterol acyltransferase (palmitoleoyl-CoA:ergosterol), ER membrane (EC 2.3.1.26), encoded by ARE1.
- coenzyme A [endoplasmic reticulum membrane] + ergosteryl palmitoleate [endoplasmic reticulum membrane] + 0.00192637 prot_pool [cytoplasm] => palmitoleoyl-CoA(4-) [endoplasmic reticulum membrane] + ergosterol [endoplasmic reticulum membrane]. acyl-CoA:sterol acyltransferase (palmitoleoyl-CoA:ergosterol), ER membrane (reversible) (EC 2.3.1.26), encoded by ARE1.
- palmitoleoyl-CoA(4-) [endoplasmic reticulum membrane] + ergosterol [endoplasmic reticulum membrane] + 0.0019912 prot_pool [cytoplasm] => coenzyme A [endoplasmic reticulum membrane] + ergosteryl palmitoleate [endoplasmic reticulum membrane]. acyl-CoA:sterol acyltransferase (palmitoleoyl-CoA:ergosterol), ER membrane (EC 2.3.1.26), encoded by ARE2.
- coenzyme A [endoplasmic reticulum membrane] + ergosteryl palmitoleate [endoplasmic reticulum membrane] + 0.0019912 prot_pool [cytoplasm] => palmitoleoyl-CoA(4-) [endoplasmic reticulum membrane] + ergosterol [endoplasmic reticulum membrane]. acyl-CoA:sterol acyltransferase (palmitoleoyl-CoA:ergosterol), ER membrane (reversible) (EC 2.3.1.26), encoded by ARE2.
- palmitoleoyl-CoA(4-) [endoplasmic reticulum membrane] + fecosterol [endoplasmic reticulum membrane] + 0.00192637 prot_pool [cytoplasm] => coenzyme A [endoplasmic reticulum membrane] + fecosteryl palmitoleate [endoplasmic reticulum membrane]. acyl-CoA:sterol acyltransferase (palmitoleoyl-CoA:fecosterol), ER membrane (EC 2.3.1.26), encoded by ARE1.
- coenzyme A [endoplasmic reticulum membrane] + fecosteryl palmitoleate [endoplasmic reticulum membrane] + 0.00192637 prot_pool [cytoplasm] => palmitoleoyl-CoA(4-) [endoplasmic reticulum membrane] + fecosterol [endoplasmic reticulum membrane]. acyl-CoA:sterol acyltransferase (palmitoleoyl-CoA:fecosterol), ER membrane (reversible) (EC 2.3.1.26), encoded by ARE1.
- palmitoleoyl-CoA(4-) [endoplasmic reticulum membrane] + lanosterol [endoplasmic reticulum membrane] + 0.00192637 prot_pool [cytoplasm] => coenzyme A [endoplasmic reticulum membrane] + lanosteryl palmitoleate [endoplasmic reticulum membrane]. acyl-CoA:sterol acyltransferase (palmitoleoyl-CoA:lanosterol), ER membrane (EC 2.3.1.26), encoded by ARE1.
- coenzyme A [endoplasmic reticulum membrane] + lanosteryl palmitoleate [endoplasmic reticulum membrane] + 0.00192637 prot_pool [cytoplasm] => palmitoleoyl-CoA(4-) [endoplasmic reticulum membrane] + lanosterol [endoplasmic reticulum membrane]. acyl-CoA:sterol acyltransferase (palmitoleoyl-CoA:lanosterol), ER membrane (reversible) (EC 2.3.1.26), encoded by ARE1.
- palmitoleoyl-CoA(4-) [endoplasmic reticulum membrane] + zymosterol [endoplasmic reticulum membrane] + 0.00192637 prot_pool [cytoplasm] => coenzyme A [endoplasmic reticulum membrane] + zymosteryl palmitoleate [endoplasmic reticulum membrane]. acyl-CoA:sterol acyltransferase (palmitoleoyl-CoA:zymosterol), ER membrane (EC 2.3.1.26), encoded by ARE1.
- coenzyme A [endoplasmic reticulum membrane] + zymosteryl palmitoleate [endoplasmic reticulum membrane] + 0.00192637 prot_pool [cytoplasm] => palmitoleoyl-CoA(4-) [endoplasmic reticulum membrane] + zymosterol [endoplasmic reticulum membrane]. acyl-CoA:sterol acyltransferase (palmitoleoyl-CoA:zymosterol), ER membrane (reversible) (EC 2.3.1.26), encoded by ARE1.
- palmitoleoyl-CoA(4-) [endoplasmic reticulum membrane] + AMP [endoplasmic reticulum membrane] + diphosphate [endoplasmic reticulum membrane] + 61.2501 prot_pool [cytoplasm] => coenzyme A [endoplasmic reticulum membrane] + ATP [endoplasmic reticulum membrane] + palmitoleate [endoplasmic reticulum membrane]. fatty-acid--CoA ligase (hexadecenoate), ER membrane (reversible) (EC 6.2.1.3), encoded by FAA4.
- coenzyme A [endoplasmic reticulum membrane] + ATP [endoplasmic reticulum membrane] + palmitoleate [endoplasmic reticulum membrane] + 745.843 prot_pool [cytoplasm] => palmitoleoyl-CoA(4-) [endoplasmic reticulum membrane] + AMP [endoplasmic reticulum membrane] + diphosphate [endoplasmic reticulum membrane]. fatty-acid--CoA ligase (hexadecenoate), ER membrane (EC 6.2.1.3), encoded by FAA1.
- palmitoleoyl-CoA(4-) [endoplasmic reticulum membrane] + AMP [endoplasmic reticulum membrane] + diphosphate [endoplasmic reticulum membrane] + 61.7249 prot_pool [cytoplasm] => coenzyme A [endoplasmic reticulum membrane] + ATP [endoplasmic reticulum membrane] + palmitoleate [endoplasmic reticulum membrane]. fatty-acid--CoA ligase (hexadecenoate), ER membrane (reversible) (EC 6.2.1.3), encoded by FAA1.
- palmitoleate [endoplasmic reticulum membrane] => palmitoleate [cytoplasm]. palmitoleate transport, cytoplasm-ER membrane (reversible), no gene assigned.
- palmitoleate [cytoplasm] => palmitoleate [lipid particle]. hexadecenoate (n-C16:1) transport, cytoplasm-lipid particle, no gene assigned.
- palmitoleate [cytoplasm] => palmitoleate [cell envelope]. palmitoleate transport, cell envelope-cytoplasm (reversible), no gene assigned.
- palmitoleate [cell envelope] => palmitoleate [cytoplasm]. palmitoleate transport, cell envelope-cytoplasm, no gene assigned.
- 2 H+ [endoplasmic reticulum membrane] + palmitoleoyl-CoA(4-) [endoplasmic reticulum membrane] + glycerol 3-phosphate [endoplasmic reticulum membrane] + 259.302 prot_pool [cytoplasm] => coenzyme A [endoplasmic reticulum membrane] + 1-acyl-sn-glycerol 3-phosphate (16:1) [endoplasmic reticulum membrane]. glycerol-3-phosphate acyltransferase (16:1), ER membrane (EC 2.3.1.15, 2.3.1.42), encoded by SCT1.
- palmitoleoyl-CoA(4-) [endoplasmic reticulum membrane] + 1-acyl-sn-glycerol 3-phosphate (16:1) [endoplasmic reticulum membrane] + 0.594469 prot_pool [cytoplasm] => coenzyme A [endoplasmic reticulum membrane] + phosphatidate (1-16:1, 2-16:1) [endoplasmic reticulum membrane]. 1-acyl-sn-glycerol-3-phosphate acyltransferase (1-16:1, 2-16:1), ER membrane (EC 2.3.1.23, 2.3.1.51), encoded by ALE1.
- H2O [endoplasmic reticulum membrane] + phosphatidate (1-16:1, 2-16:1) [endoplasmic reticulum membrane] + 2.28089 prot_pool [cytoplasm] => 2 H+ [endoplasmic reticulum membrane] + phosphate [endoplasmic reticulum membrane] + diglyceride (1-16:1, 2-16:1) [endoplasmic reticulum membrane]. PA phosphatase (1-16:1, 2-16:1), ER membrane (EC 3.1.3.4), encoded by PAH1.
- palmitoyl-CoA [endoplasmic reticulum membrane] + diglyceride (1-16:1, 2-16:1) [endoplasmic reticulum membrane] + 22.3499 prot_pool [cytoplasm] => coenzyme A [endoplasmic reticulum membrane] + triglyceride (1-16:1, 2-16:1, 3-16:0) [endoplasmic reticulum membrane]. diacylglycerol acyltransferase (1-16:1, 2-16:1, 3-16:0), ER membrane (EC 2.3.1.20, 2.3.1.22, 2.3.1.26), encoded by ARE2.
- triglyceride (1-16:1, 2-16:1, 3-16:0) [endoplasmic reticulum membrane] => 0.803304 triglyceride backbone [endoplasmic reticulum membrane] + 0.256429 C16:0 chain [cytoplasm] + 0.508826 C16:1 chain [cytoplasm]. triglyceride (1-16:1, 2-16:1, 3-16:0) [endoplasmic reticulum membrane] SLIME rxn, no gene assigned.
- palmitoyl-CoA [endoplasmic reticulum membrane] + diglyceride (1-16:1, 2-16:1) [endoplasmic reticulum membrane] + 14.4055 prot_pool [cytoplasm] => coenzyme A [endoplasmic reticulum membrane] + triglyceride (1-16:1, 2-16:1, 3-16:0) [endoplasmic reticulum membrane]. diacylglycerol acyltransferase (1-16:1, 2-16:1, 3-16:0), ER membrane (EC 2.3.1.20, 2.3.1.22, 2.3.1.26), encoded by DGA1.
- palmitoleoyl-CoA(4-) [endoplasmic reticulum membrane] + diglyceride (1-16:1, 2-16:1) [endoplasmic reticulum membrane] + 21.6223 prot_pool [cytoplasm] => coenzyme A [endoplasmic reticulum membrane] + triglyceride (1-16:1, 2-16:1, 3-16:1) [endoplasmic reticulum membrane]. diacylglycerol acyltransferase (1-16:1, 2-16:1, 3-16:1), ER membrane (EC 2.3.1.20, 2.3.1.22, 2.3.1.26), encoded by ARE1.
- triglyceride (1-16:1, 2-16:1, 3-16:1) [endoplasmic reticulum membrane] + 1-acylglycerophosphoethanolamine (16:0) [endoplasmic reticulum membrane] + 6048.08 prot_pool [cytoplasm] => diglyceride (1-16:1, 2-16:1) [endoplasmic reticulum membrane] + phosphatidylethanolamine (1-16:0, 2-16:1) [endoplasmic reticulum membrane]. PE (1-16:0, 2-16:1) diacylglycerol (1-16:1, 2-16:1) acyltransferase, ER membrane (reversible) (EC 2.3.1.158), encoded by LRO1.
- palmitoleoyl-CoA(4-) [endoplasmic reticulum membrane] + diglyceride (1-16:1, 2-16:1) [endoplasmic reticulum membrane] + 22.3499 prot_pool [cytoplasm] => coenzyme A [endoplasmic reticulum membrane] + triglyceride (1-16:1, 2-16:1, 3-16:1) [endoplasmic reticulum membrane]. diacylglycerol acyltransferase (1-16:1, 2-16:1, 3-16:1), ER membrane (EC 2.3.1.20, 2.3.1.22, 2.3.1.26), encoded by ARE2.
- triglyceride (1-16:1, 2-16:1, 3-16:1) [endoplasmic reticulum membrane] + 1-acylglycerophosphoethanolamine (16:1) [endoplasmic reticulum membrane] + 6048.08 prot_pool [cytoplasm] => diglyceride (1-16:1, 2-16:1) [endoplasmic reticulum membrane] + phosphatidylethanolamine (1-16:1, 2-16:1) [endoplasmic reticulum membrane]. PE (1-16:1, 2-16:1) diacylglycerol (1-16:1, 2-16:1) acyltransferase, ER membrane (reversible) (EC 2.3.1.158), encoded by LRO1.